Selenocompound metabolism in Longicatena caecimuris
Subsystem of 1796635.16 (emmamglass/ProbioticsAndWomensHealth), a genome-scale metabolic model of Longicatena caecimuris. It holds 6 reactions and 24 genes.
The model file names no subsystems; reactions are grouped by the subsystem or pathway that their identifiers have in BiGG, VMH, KEGG or MetaCyc, so a group may be only a fragment of its pathway.
Identifiers like ncb:C0V82_24725 are KEGG genes, often of other species, which seem to stand in for this genome's matching genes.

reaction | equation | compartment | EC | gene rule | PMID
rxn23129_c: ATP:selenate adenylyltransferase | Selenate + ATP <-> PPi + Adenylylselenate | cytosol | 2.7.7.4 | ncb:C0V82_24725 or dvn:HQ394_03370 or pmob:HG718_01310 or ssam:E3D00_04020 or nio:NITINOP_1277 or abs:AZOBR_140268 or msx:AU14_12235 or rpd:RPD_1153 or pgz:C2E15_16770 | -
rxn32752_c: Hydrogen selenide:NADP+ oxidoreductase | 3 NADPH + 4 H+ + Selenite <-> 3 H2O + 3 NADP + Selenide | cytosol | 1.8.1.-, 1.8.1.9 | erb:A4V01_20830 or bprs:CK3_07190 or ciu:G4D55_20415 or gpa:GPA_23980 or mhad:B586_16720 or len:LEP3755_57220 | -
rxn16213_c: methaneselenol:NADP+ oxidoreductase | Methylselenic acid + 2 NADPH + 3 H+ <-> Methaneselenol + 2 H2O + 2 NADP | cytosol | 1.8.1.9 | erb:A4V01_20830 or bprs:CK3_07190 or ciu:G4D55_20415 or gpa:GPA_23980 or mhad:B586_16720 or len:LEP3755_57220 | -
rxn03263_c: Selenomethionine methanethiol-lyase (deaminating) | Selenomethionine + H2O <-> Methaneselenol + NH3 + 2-Oxobutyrate | cytosol | 4.4.1.1, 4.4.1.11 | cbi:CLJ_B0032 or cad:Curi_c20890 | -
rxn03379_c: Selenocystathionine L-homocysteine-lyase (deaminating) | Selenocystathionine + H2O <-> NH3 + Pyruvate + Selenohomocysteine | cytosol | 4.4.1.8 | aarg:Aargi30884_25720 or tta:Theth_1508 or cac:CA_C2970 | -
rxn16206_c: 5-methyltetrahydropteroyltri-L-glutamate:L-selenohomocysteine Se-methyltransferase | 5-Methyltetrahydropteroyltri-L-glutamate + Selenohomocysteine <-> Tetrahydropteroyltri-L-glutamate + Selenomethionine | cytosol | 2.1.1.13, 2.1.1.14 | eel:EUBELI_01383 or ate:Athe_2582 or tna:CTN_0418 or ciu:G4D55_15790 | -

Genes: ncb:C0V82_24725, dvn:HQ394_03370, pmob:HG718_01310, ssam:E3D00_04020, nio:NITINOP_1277, abs:AZOBR_140268, msx:AU14_12235, rpd:RPD_1153, pgz:C2E15_16770, eel:EUBELI_01383, ate:Athe_2582, tna:CTN_0418, ciu:G4D55_15790, erb:A4V01_20830, bprs:CK3_07190, ciu:G4D55_20415, gpa:GPA_23980, mhad:B586_16720, len:LEP3755_57220, cbi:CLJ_B0032, cad:Curi_c20890, aarg:Aargi30884_25720, tta:Theth_1508, cac:CA_C2970